Path2Models BMID000000141441: Phosphonate and phosphinate metabolism
Organism: Lactobacillus plantarum (strain ST-III)
3 reactions and 3 genes.
The model assigns no subsystems; reactions are grouped by the KEGG pathway of their KEGG reaction, so a group may be only a fragment of its pathway. Arrows are two-way because the pipeline did not curate directions.

1. acetyl-CoA:demethylphosphinothricin N-acetyltransferase, EC 2.3.1.-
   H(+) + CoA + N-acetyl demethylphosphinothricin <=> acetyl-CoA(4-) + demethyl-phosphinothricin  (intracellular)
   Genes: LPST_C2622

2. (2-Aminoethyl)phosphonate:pyruvate aminotransferase, EC 2.6.1.37
   (2-aminoethyl)phosphonic acid zwitterion + pyruvate <=> L-alanine zwitterion + phosphonoacetaldehyde  (intracellular)
   Genes: LPST_C0541

3. 2-Phosphonoacetaldehyde phosphonohydrolase, EC 3.11.1.1
   H2O + phosphonoacetaldehyde <=> H(+) + acetaldehyde + phosphate  (intracellular)
   Genes: LPST_C0542